AGORA2 Cronobacter sakazakii ES35: Glycolysis/gluconeogenesis
Organism: Cronobacter sakazakii ES35
38 reactions and 68 genes.

1. 6-phospho-beta-glucosidase, EC 3.2.1.86
   H2O + Salicin 6-phosphate => 2-(Hydroxymethyl)phenol + D-Glucose 6-phosphate  (cytosol)
   Genes: UQ1_RS0108520 or UQ1_RS0108525 or WP_007894061.1 or CsakCS931_RS09640 or UQ1_RS0110390 or CsakCS931_RS19825 or UQ1_RS0117745

2. alpha-D-Glucose 6-phosphate ketol-isomerase, EC 5.3.1.9
   D-Glucose 6-phosphate <=> beta-D-glucose 6-phosphate  (cytosol)
   Genes: UQ1_RS0119335 or pgi

3. beta-D-Glucose 6-phosphate ketol-isomerase, EC 5.3.1.9
   beta-D-glucose 6-phosphate <=> D-Fructose 6-phosphate  (cytosol)
   Genes: pgi or UQ1_RS0119335

4. Phosphofructokinase, EC 2.7.1.11
   ATP + D-Fructose 6-phosphate => ADP + D-Fructose 1,6-bisphosphate + H+  (cytosol)
   Genes: 1159614.3.2014_23.peg or 1159614.3.2015_23.peg or 1159614.3.264_22.peg

5. Fructose-Bisphosphate Aldolase, EC 4.1.2.13
   D-Fructose 1,6-bisphosphate <=> Dihydroxyacetone phosphate + Glyceraldehyde 3-phosphate  (cytosol)
   Genes: 1159614.3.2866_4.peg or 1159614.3.3527_5.peg

6. Triose-Phosphate Isomerase, EC 5.3.1.1
   Dihydroxyacetone phosphate <=> Glyceraldehyde 3-phosphate  (cytosol)
   Genes: 1159614.3.3992_45.peg

7. Glyceraldehyde-3-Phosphate Dehydrogenase, EC 1.2.1.12, 1.2.1.59
   Glyceraldehyde 3-phosphate + NAD+ + phosphate <=> 3-Phospho-D-glyceroyl phosphate + H+ + NADH  (cytosol)
   Genes: 1159614.3.1979_11.peg or 1159614.3.1980_11.peg

8. Acylphosphatase, EC 3.6.1.7
   3-Phospho-D-glyceroyl phosphate + H2O => 3-Phospho-D-glycerate + H+ + phosphate  (cytosol)
   Genes: UQ1_RS0109315

9. Phosphoglycerate Kinase, EC 2.7.2.3
   3-Phospho-D-glycerate + ATP <=> 3-Phospho-D-glyceroyl phosphate + ADP  (cytosol)
   Genes: 1159614.3.3528_30.peg

10. Diphosphoglyceromutase, EC 5.4.2.4
   3-Phospho-D-glyceroyl phosphate <=> 2,3-bisphosphonato-D-glycerate(5-) + H+  (cytosol)
   Genes: UQ1_RS0114255

11. Phosphoglycerate Mutase, EC 5.4.2.1, 5.4.2.11, 5.4.2.12
   D-Glycerate 2-phosphate <=> 3-Phospho-D-glycerate  (cytosol)
   Genes: 1159614.3.1614_33.peg or 1159614.3.853_33.peg

12. Fructose-Bisphosphatase, EC 3.1.3.11
   D-Fructose 1,6-bisphosphate + H2O => D-Fructose 6-phosphate + phosphate  (cytosol)
   Genes: 1159614.3.3678_8.peg or 1159614.3.3996_10.peg

13. Glucose-6-Phosphate Isomerase, EC 5.3.1.9
   D-Glucose 6-phosphate <=> D-Fructose 6-phosphate  (cytosol)
   Genes: 1159614.3.3840_27.peg

14. phosphoglucomutase, EC 5.4.2.2
   beta D-Glucose 1-phosphate <=> beta-D-glucose 6-phosphate  (cytosol)
   Genes: (UQ1_RS0112250 or WP_007901545.1) or (UQ1_RS0112250 or WP_007901545.1)

15. Phosphoglucomutase, EC 5.4.2.2, 5.4.2.5, 5.4.2.8
   D-Glucose 1-phosphate <=> D-Glucose 6-phosphate  (cytosol)
   Genes: UQ1_RS0108045 or (UQ1_RS0112250 or WP_007901545.1)

16. Salicin 6 phosphate glucohydrolase, EC 3.2.1.86
   H2O + Salicin 6-phosphate => 2-(Hydroxymethyl)phenol + beta-D-glucose 6-phosphate  (cytosol)
   Genes: (CsakCS931_RS09640 or UQ1_RS0110390 or UQ1_RS0117745 or CsakCS931_RS19825 or UQ1_RS0108525 or WP_007894061.1 or UQ1_RS0108520) or (WP_007894061.1 or UQ1_RS0108525 or UQ1_RS0108520 or UQ1_RS0117745 or CsakCS931_RS19825 or UQ1_RS0110390 or CsakCS931_RS09640)

17. Arbutin 6-phosphate glucohydrolase, EC 3.2.1.86
   Arbutin 6-phosphate + H2O => D-Glucose 6-phosphate + Hydroquinone  (cytosol)
   Genes: UQ1_RS0108520 or UQ1_RS0108525 or WP_007894061.1 or CsakCS931_RS19825 or UQ1_RS0117745 or UQ1_RS0110390 or CsakCS931_RS09640

18. Arbutin 6-phosphate glucohydrolase, EC 3.2.1.86
   Arbutin 6-phosphate + H2O => beta-D-glucose 6-phosphate + Hydroquinone  (cytosol)
   Genes: (WP_007894061.1 or UQ1_RS0108525 or UQ1_RS0108520 or CsakCS931_RS09640 or UQ1_RS0110390 or UQ1_RS0117745 or CsakCS931_RS19825) or (CsakCS931_RS09640 or UQ1_RS0110390 or UQ1_RS0117745 or CsakCS931_RS19825 or WP_007894061.1 or UQ1_RS0108525 or UQ1_RS0108520)

19. alpha-D-Hexose 1-phosphate 1,6-phosphomutase
   alpha-D-Hexose 1-phosphate <=> alpha-D-Hexose 6-phosphate  (cytosol)
   Genes: UQ1_RS0112250 or WP_007901545.1

20. alcohol dehydrogenase (ethanol), EC 1.1.1.1, 1.1.1.71
   Ethanol + NAD+ <=> Acetaldehyde + H+ + NADH  (cytosol)
   Genes: (UQ1_RS0104985 or UQ1_RS0112595 or UQ1_RS0112120 or UQ1_RS0111395 or UQ1_RS0101650 or CsakCS931_RS06170 or UQ1_RS0120235 or CsakCS931_RS16750 or ahr) or (CsakCS931_RS16750 or UQ1_RS0120235 or CsakCS931_RS06170 or ahr or UQ1_RS0112595 or UQ1_RS0104985 or UQ1_RS0101650 or UQ1_RS0111395 or UQ1_RS0112120)

21. Aldehyde Dehydrogenase (Acetaldehyde, NAD), EC 1.2.1.3, 1.2.1.5
   Acetaldehyde + H2O + NAD+ => Acetate + 2 H+ + NADH  (cytosol)
   Genes: UQ1_RS0112125 or WP_007850080.1

22. Acetyl Coenzyme A Synthetase, EC 6.2.1.1
   Acetate + ATP + CoA => Acetyl-CoA + AMP + Diphosphate  (cytosol)
   Genes: WP_029039678.1 or UQ1_RS0119095

23. pyruvate dehydrogenase (dihydrolipoamide) reversible, EC 2.3.1.12
   S-Acetyldihydrolipoamide + CoA <=> Acetyl-CoA + dihydrolipoamide  (cytosol)
   Genes: UQ1_RS0103960

24. Thiamin diphosphate carboxylase
   Acetaldehyde + Thiamine diphosphate <=> Hydroxy ethyl Thiamin diphosphate  (cytosol)
   Genes: (CsakCS931_RS01575 or UQ1_RS0115820) or (CsakCS931_RS01575 or UQ1_RS0115820)

25. 6-phospho-beta-glucosidase, EC 3.2.1.86
   6-Phospho-beta-D-glucosyl-(1,4)-D-glucose + H2O => D-Glucose 6-phosphate + D-glucose  (cytosol)
   Genes: (UQ1_RS0110390 or CsakCS931_RS09640 or CsakCS931_RS19825 or UQ1_RS0117745 or UQ1_RS0108520 or UQ1_RS0108525 or WP_007894061.1) or (UQ1_RS0110390 or CsakCS931_RS09640 or CsakCS931_RS19825 or UQ1_RS0117745 or UQ1_RS0108520 or UQ1_RS0108525 or WP_007894061.1)

26. aldose 1-epimerase (glucose), reversible, EC 5.1.3.3
   beta D-glucose <=> D-glucose  (cytosol)
   Genes: UQ1_RS0108315 or (CsakCS931_RS03100 or UQ1_RS0108330)

27. Hexokinase (D-Glucose:ATP), EC 2.7.1.1, 2.7.1.2
   ATP + D-glucose => ADP + D-Glucose 6-phosphate + H+  (cytosol)
   Genes: glk or UQ1_RS0115815

28. Enolase, EC 4.2.1.11
   D-Glycerate 2-phosphate <=> H2O + Phosphoenolpyruvate  (cytosol)
   Genes: 1159614.3.3430_3.peg

29. Pyruvate Kinase, EC 2.7.1.40
   ADP + H+ + Phosphoenolpyruvate => ATP + Pyruvate  (cytosol)
   Genes: 1159614.3.2063_36.peg or 1159614.3.2638_36.peg

30. L-Lactate Dehydrogenase, EC 1.1.1.27
   L-lactate + NAD+ <=> H+ + NADH + Pyruvate  (cytosol)
   Genes: (UQ1_RS0111645 or CsakCS931_RS05925 or UQ1_RS0120385) or (CsakCS931_RS05925 or UQ1_RS0111645 or UQ1_RS0120385)

31. phosphoenolpyruvate synthase, EC 2.7.9.2
   ATP + H2O + Pyruvate => AMP + 2 H+ + Phosphoenolpyruvate + phosphate  (cytosol)
   Genes: ppsA or UQ1_RS0110420

32. fructose-1-phosphate kinase, EC 2.7.1.56
   ATP + D-Fructose 1-phosphate => ADP + D-Fructose 1,6-bisphosphate + H+  (cytosol)
   Genes: ((UQ1_RS0114685 or fruK) and unknown gene) or (galK or UQ1_RS0108320)

33. Glucose-1-phosphatase, irreversible
   D-Glucose 1-phosphate + H2O => D-glucose + phosphate  (cytosol)
   Genes: yihX

34. glucose-1-phosphate adenylyltransferase, EC 2.7.7.27
   ATP + D-Glucose 1-phosphate + H+ => ADP alpha-D-glucoside(2-) + Diphosphate  (cytosol)
   Genes: (WP_038859503.1 or UQ1_RS0102465) and unknown gene

35. ATPD-glucose 6-phosphotransferase, EC 2.7.1.1
   ATP + beta D-glucose => ADP + beta-D-glucose 6-phosphate + H+  (cytosol)
   Genes: UQ1_RS0115815 or glk

36. 3-Phospho-D-erythronate hydro-lyase
   3-Phospho-D-erythronate <=> H2O + Phosphoenol-4-deoxy-3-tetrulosonate  (cytosol)
   Genes: WP_038860319.1 or UQ1_RS0115325

37. Phosphofructokinase, EC 2.7.1.11
   ATP + D-Tagatose 6-phosphate => ADP + H+ + D-Tagatose 1,6-biphosphate  (cytosol)
   Genes: ((UQ1_RS0114685 or fruK) and unknown gene) or UQ1_RS0102160 or WP_038860089.1 or (galK or UQ1_RS0108320)

38. D-Glyceraldehyde:NAD+ Oxidoreductase Ec:1.2.1.3
   D-Glyceraldehyde + H2O + NAD+ <=> D-glycerate + 2 H+ + NADH  (cytosol)
   Genes: UQ1_RS0112125 or WP_007850080.1